Phosphate and sulfur in an organism or community that the file does not name
Subsystem of NT5011 (franciscozorrilla/melanie_screen_GEMs), a genome-scale metabolic model of an organism or community that the file does not name. It holds 4 reactions.
The model file names no subsystems; reactions are grouped by the subsystem or pathway that their identifiers have in BiGG, VMH, KEGG or MetaCyc, so a group may be only a fragment of its pathway.

1. FmnRD dependent monooxygenase  methanesulfonate
   Methanesulfonate + O2 + Flavin mononucleotide reduced → Formaldehyde + FMN + H+ + H2O + Sulfite  (cytosol)

2. FMN dependent monooxygenase  butanesulfonate
   O2 + Butanesulfonate + Flavin mononucleotide reduced → Butanal + FMN + H+ + H2O + Sulfite  (cytosol)

3. FMN dependent monooxygenase  taurine
   O2 + Taurine + Flavin mononucleotide reduced → FMN + H+ + H2O + Sulfite + Aminoacetaldehyde  (cytosol)

4. FMN dependent monooxygenase  sulfoacetate
   O2 + Flavin mononucleotide reduced + Sulfoacetate → FMN + Glyoxylate + H+ + H2O + Sulfite  (cytosol)